A KEGG organism pathway
Organism: Carnobacterium sp. PL17GRE32 (Prokaryotes > Bacteria > Bacilli > Carnobacterium)
The steps and any description are KEGG's general ones. This genome's genes are matched to them by orthology.

[Reactions]
* Acetyl-CoA => Acetoacetyl-CoA. 2 Acetyl-CoA <=> CoA + Acetoacetyl-CoA (R00238, EC 2.3.1.9). Catalysed by acetyl-CoA C-acetyltransferase: FPV25_00760, FPV25_04360.
* Hydrogen peroxide => Oxygen. 2 Hydrogen peroxide <=> Oxygen + 2 H2O (R00009, EC 1.11.1.6). Catalysed by catalase: FPV25_06940.
* Glycine => L-Serine. 5,10-Methylenetetrahydrofolate + Glycine + H2O <=> Tetrahydrofolate + L-Serine (R00945, EC 2.1.2.1). Catalysed by glycine hydroxymethyltransferase: FPV25_00580.
* Glycine => Ammonia. Glycine + Tetrahydrofolate + NAD+ <=> 5,10-Methylenetetrahydrofolate + Ammonia + CO2 + NADH + H+ (R01221, EC 1.4.1.27). Catalysed by dihydrolipoyl dehydrogenase: lpdA (FPV25_02195); glycine cleavage system H protein: FPV25_00360.
* Acetyl-CoA + Oxaloacetate <=> Citrate. Citrate + CoA <=> Acetyl-CoA + H2O + Oxaloacetate (R00351, EC 2.3.3.5). Catalysed by 2-methylcitrate synthase: FPV25_03440.
* L-Glutamate => L-Glutamine. ATP + L-Glutamate + Ammonia <=> ADP + Orthophosphate + L-Glutamine (R00253, EC 6.3.1.2). Catalysed by glutamine synthetase: glnA (FPV25_05310).
* D-Glycerate => 2-Phospho-D-glycerate. D-Glycerate + ATP <=> 2-Phospho-D-glycerate + ADP (R08572, EC 2.7.1.165). Catalysed by glycerate 2-kinase: FPV25_07575.

This pathway is Glyoxylate and dicarboxylate metabolism - Carnobacterium sp. PL17GRE32.
KEGG pathway carn00630
Class: Metabolism > Carbohydrate metabolism
